One subsystem of Clostridium difficile 630 (csbl/Jenior_CdifficileGENRE_2021), a genome-scale metabolic model of Clostridioides difficile 630: 3 reactions and 2 genes.
The model file names no subsystems; reactions are grouped by the subsystem or pathway that their identifiers have in BiGG, VMH, KEGG or MetaCyc, so a group may be only a fragment of its pathway.

1. aldehyde dehydrogenase [EC:1.2.1.-]
   H2O + NAD + 1-Hydroxy-2-naphthaldehyde ⇌ NADH + 2 H+ + 1-Hydroxy-2-naphthoate  (cytosol)
   Genes: 272563.8.peg.3377

2. 2-hydroxy-6-oxo-6-(2-carboxyphenyl)-hexa-2,4-dienoate hydrolase, EC 3.7.1.-
   H2O + 2-Hydroxy-6-oxo-6-(2-carboxyphenyl)-hexa-2,4-dienoate ⇌ H+ + Oxopent-4-enoate + Phthalate  (cytosol)
   Genes: 272563.8.peg.3588

3. 2-formylbenzoate:NAD+ oxidoreductase, EC 1.2.1.78
   H2O + NAD + o-Formylbenzoic acid ⇌ NADH + 2 H+ + Phthalate  (cytosol)
   Genes: 272563.8.peg.3377

Subsystem: Polycyclic aromatic hydrocarbon degradation